tetradecanoate biosynthesis (mitochondria) in an organism or community that the file does not name
Subsystem of AOryzifermentans (Anna-cell/mimeco), a genome-scale metabolic model of an organism or community that the file does not name. It holds 54 reactions and 7 genes.

reaction | equation | compartment | EC | gene rule | PMID
(3R)-3-Hydroxybutanoyl-[acyl-carrier-protein] hydro-lyase | (R)-3-Hydroxybutanoyl-[acyl-carrier protein] => H2O + But-2-enoyl-[acyl-carrier protein] | cytosol | 4.2.1.59, 4.2.1.58, 4.2.1.60, 4.2.1.61 | WP_414144931.1 | -
3-hydroxyacyl-[acyl-carrier-protein] dehydratase (n-C4:0) | (R)-3-Hydroxyacyl-[acyl-carrier protein] <=> H2O + But-2-enoyl-[acyl-carrier protein] | cytosol | 4.2.1.59, 4.2.1.58, 4.2.1.60, 4.2.1.61 | WP_414144931.1 | -
(3R)-3-Hydroxybutanoyl-[acyl-carrier-protein] hydro-lyase | D-3-Hydroxyhexanoyl-[acp] <=> H2O + (2E)-Hexenoyl-[acp] | cytosol | 2.3.1.86 | WP_089179205.1 or WP_414144931.1 | -
Hexanoyl-[acyl-carrier protein]:oxoacyl- and enoyl-reducing and thioester-hydrolysing) | H+ + NADPH + (2E)-Hexenoyl-[acp] => NADP + Hexanoyl-ACP | cytosol | 2.3.1.86, 2.3.1.85 | WP_035351437.1 or WP_089179205.1 | -
hexanoyl-[acyl-carrier protein]:malonyl-[acyl-carrier-protein] C-acyltransferase (decarboxylating) | H+ + Hexanoyl-ACP + Malonyl-acyl-carrierprotein- => CO2 + 3-oxooctanoyl-acp + ACP | cytosol | 2.3.1.179, 2.3.1.41 | WP_006115244.1 or WP_089179205.1 or WP_089179255.1 | -
(3R)-3-Hydroxyoctanoyl-[acyl-carrier-protein]:NADP+ oxidoreductase | NADP + (R)-3-Hydroxyoctanoyl-[acyl-carrier protein] <=> H+ + NADPH + 3-oxooctanoyl-acp | cytosol | 2.3.1.86 | WP_089178930.1 or WP_089179205.1 | -
(3R)-3-Hydroxypalmitoyl-[acyl-carrier-protein] hydro-lyase | R-3-hydroxypalmitoyl-acyl-carrierprotein- <=> H2O + (2E)-Hexadecenoyl-[acp] | cytosol | 2.3.1.86 | WP_089179205.1 or WP_414144931.1 | -
trans hexadecenoyl-[acp] reductase (NADPH, B-specific) | H+ + NADPH + (2E)-Hexadecenoyl-[acp] <=> NADP + Palmitoyl-ACP | cytosol | 1.3.1.10, 1.3.1.104, 1.3.1.39 | WP_035351437.1 | -
3-oxoacyl-[acyl-carrier-protein] synthase (n-C18:0) | H+ + Malonyl-acyl-carrierprotein- + Palmitoyl-ACP => CO2 + ACP + 3-Oxooctadecanoyl-[acyl-carrier protein] | cytosol | 2.3.1.179, 2.3.1.41 | WP_006115244.1 | -
3-oxoacyl-[acyl-carrier-protein] reductase (n-C18:0) | H+ + NADPH + 3-Oxooctadecanoyl-[acyl-carrier protein] <=> NADP + R-3-Hydroxyoctadecanoyl-acyl-carrierprotein- | cytosol | 1.1.1.100 | WP_089178930.1 | -
3-hydroxyacyl-[acyl-carrier-protein] dehydratase (n-C18:0) | R-3-Hydroxyoctadecanoyl-acyl-carrierprotein- => H2O + trans-octadec-2-enoyl-[acyl-carrier protein] | cytosol | 4.2.1.59, 4.2.1.58, 4.2.1.60, 4.2.1.61 | WP_414144931.1 | -
(3R)-3-Hydroxybutanoyl-[acyl-carrier-protein] hydro-lyase | (R)-3-Hydroxyoctanoyl-[acyl-carrier protein] => H2O + (2E)-Octenoyl-[acp] | cytosol | 2.3.1.86 | WP_089179205.1 or WP_414144931.1 | -
Octanoyl-[acyl-carrier protein]:malonyl-CoA C-acyltransferase(decarboxylating, oxoacyl- and enoyl-reducing and thioester-hydrolysing) | H+ + NADPH + (2E)-Octenoyl-[acp] => NADP + Octanoyl-ACP | cytosol | 2.3.1.86, 2.3.1.85 | WP_035351437.1 or WP_089179205.1 | -
Octanoyl-[acyl-carrier protein]:malonyl-[acyl-carrier-protein] C-acyltransferase (decarboxylating) | H+ + Octanoyl-ACP + Malonyl-acyl-carrierprotein- => CO2 + 3-oxodecanoyl-acp + ACP | cytosol | 2.3.1.179, 2.3.1.41 | WP_006115244.1 or WP_089179205.1 or WP_089179255.1 | -
(3R)-3-Hydroxydecanoyl-[acyl-carrier-protein]:NADP+ oxidoreductase | H+ + NADPH + 3-oxodecanoyl-acp => NADP + (R)-3-Hydroxydecanoyl-[acyl-carrier protein] | cytosol | 2.3.1.86 | WP_089178930.1 or WP_089179205.1 | -
(3R)-3-Hydroxybutanoyl-[acyl-carrier-protein] hydro-lyase | (R)-3-Hydroxydecanoyl-[acyl-carrier protein] <=> H2O + (2E)-Decenoyl-[acp] | cytosol | 2.3.1.86 | WP_089179205.1 or WP_414144931.1 | -
fatty-acyl-ACP hydrolase | H2O + Octanoyl-ACP => H+ + ACP + octanoate | cytosol | 3.1.2.14 | - | -
(3R)-3-Hydroxypalmitoyl-[acyl-carrier-protein] hydro-lyase | HMA <=> H2O + (2E)-Tetradecenoyl-[acp] | cytosol | 2.3.1.86 | WP_089179205.1 or WP_414144931.1 | -
(3R)-3-Hydroxypalmitoyl-[acyl-carrier-protein]:NADP+ oxidoreductase | NADP + R-3-hydroxypalmitoyl-acyl-carrierprotein- <=> H+ + NADPH + 3-oxohexadecanoyl-acp | cytosol | 2.3.1.86 | WP_089178930.1 or WP_089179205.1 | -
(3R)-3-Hydroxyhexanoyl-[acyl-carrier-protein]:NADP+ oxidoreductase | NADP + D-3-Hydroxyhexanoyl-[acp] <=> H+ + NADPH + 3-Oxohexanoyl-[acp] | cytosol | 2.3.1.86 | WP_089178930.1 or WP_089179205.1 | -
(3R)-3-Hydroxybutanoyl-[acyl-carrier protein]:NADP+ oxidoreductase | NADP + (R)-3-Hydroxybutanoyl-[acyl-carrier protein] <=> H+ + NADPH + Acetoacetyl-ACP | cytosol | 2.3.1.86 | WP_089178930.1 or WP_089179205.1 | -
(3R)-3-Hydroxydodecanoyl-[acyl-carrier-protein]:NADP+ oxidoreductase | NADP + D-3-Hydroxydodecanoyl-[acp] <=> H+ + NADPH + 3-oxododecanoyl-acp | cytosol | 2.3.1.86 | WP_089178930.1 or WP_089179205.1 | -
(3R)-3-Hydroxytetradecanoyl-[acyl-carrier-protein]:NADP+ oxidoreductase | NADP + HMA <=> H+ + NADPH + 3-oxotetradecanoyl-acp | cytosol | 2.3.1.86 | WP_089178930.1 or WP_089179205.1 | -
Tetradecanoyl-[acyl-carrier protein]:malonyl-[acyl-carrier-protein] C-acyltransferase (decarboxylating) | H+ + Myristoyl-ACP + Malonyl-acyl-carrierprotein- => CO2 + 3-oxohexadecanoyl-acp + ACP | cytosol | 2.3.1.179, 2.3.1.41 | WP_006115244.1 or WP_089179205.1 or WP_089179255.1 | -
butyryl-[acyl-carrier protein]:malonyl-[acyl-carrier-protein] C-acyltransferase (decarboxylating) | H+ + Butyryl-ACP + Malonyl-acyl-carrierprotein- => CO2 + 3-Oxohexanoyl-[acp] + ACP | cytosol | 2.3.1.179, 2.3.1.41 | WP_006115244.1 or WP_089179205.1 or WP_089179255.1 | -
Decanoyl-[acyl-carrier protein]:malonyl-[acyl-carrier-protein] C-acyltransferase (decarboxylating) | H+ + Decanoyl-ACP + Malonyl-acyl-carrierprotein- => CO2 + 3-oxododecanoyl-acp + ACP | cytosol | 2.3.1.179, 2.3.1.41 | WP_006115244.1 or WP_089179205.1 or WP_089179255.1 | -
Dodecanoyl-[acyl-carrier protein]: malonyl-CoA C-acyltransferase(decarboxylating, oxoacyl- and enoyl-reducing and thioester-hydrolysing) | H+ + NADPH + (2E)-Dodecenoyl-[acp] => NADP + Dodecanoyl-ACP | cytosol | 2.3.1.86, 2.3.1.85 | WP_035351437.1 or WP_089179205.1 | -
dodecanoyl-[acyl-carrier-protein]:malonyl-[acyl-carrier-protein] C-acyltransferase (decarboxylating) | H+ + Dodecanoyl-ACP + Malonyl-acyl-carrierprotein- => CO2 + 3-oxotetradecanoyl-acp + ACP | cytosol | 2.3.1.179, 2.3.1.41 | WP_006115244.1 or WP_089179205.1 or WP_089179255.1 | -
Dodecanoyl-[acyl-carrier-protein] hydrolase | H2O + Dodecanoyl-ACP => H+ + ACP + ddca | cytosol | 3.1.2.21 | WP_089179350.1 | -
Acyl-[acyl-carrier protein]:NADP+ oxidoreductase (A-specific) | H+ + NADPH + trans-2,3-Dehydroacyl-[acyl-carrier protein] => NADP + Acyl-[acyl-carrier protein] | cytosol | 1.3.1.10, 1.3.1.104, 1.3.1.39 | WP_035351437.1 | -
(3R)-3-Hydroxypalmitoyl-[acyl-carrier protein] hydro-lyase | R-3-hydroxypalmitoyl-acyl-carrierprotein- <=> H2O + 2-Hexadecenoyl-[acyl-carrier protein] | cytosol | 4.2.1.59, 4.2.1.58, 4.2.1.60, 4.2.1.61 | WP_414144931.1 | -
3-oxoacyl-[acyl-carrier-protein] synthase (n-C12:1) | H+ + Malonyl-acyl-carrierprotein- + cis-dec-3-enoyl-[acyl-carrier protein] => CO2 + ACP + 3-oxo-cis-dodec-5-enoyl-[acyl-carrier protein] | cytosol | 2.3.1.179, 2.3.1.41 | WP_006115244.1 | -
3-oxoacyl-[acyl-carrier-protein] reductase (n-C12:1) | H+ + NADPH + 3-oxo-cis-dodec-5-enoyl-[acyl-carrier protein] <=> NADP + (R)-3-hydroxy-cis-dodec-5-enoyl-[acyl-carrier protein] | cytosol | 1.1.1.100 | WP_089178930.1 | -
3-hydroxyacyl-[acyl-carrier-protein] dehydratase (n-C12:1) | (R)-3-hydroxy-cis-dodec-5-enoyl-[acyl-carrier protein] => H2O + trans-3-cis-5-dodecenoyl-[acyl-carrier protein] | cytosol | 4.2.1.59, 4.2.1.58, 4.2.1.60, 4.2.1.61 | WP_414144931.1 | -
3-oxoacyl-[acyl-carrier-protein] synthase (n-C14:1) | H+ + Malonyl-acyl-carrierprotein- + cis-dodec-5-enoyl-[acyl-carrier protein] => CO2 + ACP + 3-oxo-cis-myristol-7-eoyl-[acyl-carrier protein] | cytosol | 2.3.1.179, 2.3.1.41 | WP_006115244.1 | -
3-oxoacyl-[acyl-carrier-protein] reductase (n-C14:1) | H+ + NADPH + 3-oxo-cis-myristol-7-eoyl-[acyl-carrier protein] <=> NADP + (R)-3-hydroxy-cis-myristol-7-eoyl-[acyl-carrier protein] | cytosol | 1.1.1.100 | WP_089178930.1 | -
3-hydroxyacyl-[acyl-carrier-protein] dehydratase (n-C14:1) | (R)-3-hydroxy-cis-myristol-7-eoyl-[acyl-carrier protein] => H2O + trans-3-cis-7-myristoleoyl-[acyl-carrier protein] | cytosol | 4.2.1.59, 4.2.1.58, 4.2.1.60, 4.2.1.61 | WP_414144931.1 | -
3-oxoacyl-[acyl-carrier-protein] synthase (n-C16:1) | H+ + Malonyl-acyl-carrierprotein- + Tetradecenoyl-ACP => CO2 + ACP + 3-oxo-cis-palm-9-eoyl-[acyl-carrier protein] | cytosol | 2.3.1.179, 2.3.1.41 | WP_006115244.1 | -
3-oxoacyl-[acyl-carrier-protein] reductase (n-C16:1) | H+ + NADPH + 3-oxo-cis-palm-9-eoyl-[acyl-carrier protein] <=> NADP + (R)-3-hydroxy-cis-palm-9-eoyl-[acyl-carrier protein] | cytosol | 1.1.1.100 | WP_089178930.1 | -
3-hydroxyacyl-[acyl-carrier-protein] dehydratase (n-C16:1) | (R)-3-hydroxy-cis-palm-9-eoyl-[acyl-carrier protein] => H2O + trans-3-cis-9-palmitoleoyl-[acyl-carrier protein] | cytosol | 4.2.1.59, 4.2.1.58, 4.2.1.60, 4.2.1.61 | WP_414144931.1 | -
3-oxoacyl-[acyl-carrier-protein] synthase (n-C18:1) | H+ + Malonyl-acyl-carrierprotein- + Hexadecenoyl-ACP => CO2 + ACP + 3-oxo-cis-vacc-11-enoyl-[acyl-carrier protein] | cytosol | 2.3.1.179, 2.3.1.41 | WP_006115244.1 | -
3-oxoacyl-[acyl-carrier-protein] reductase (n-C18:1) | H+ + NADPH + 3-oxo-cis-vacc-11-enoyl-[acyl-carrier protein] <=> NADP + (R)-3-hydroxy-cis-vacc-11-enoyl-[acyl-carrier protein] | cytosol | 1.1.1.100 | WP_089178930.1 | -
3-hydroxyacyl-[acyl-carrier-protein] dehydratase (n-C18:1) | (R)-3-hydroxy-cis-vacc-11-enoyl-[acyl-carrier protein] => H2O + trans-3-cis-11-vacceoyl-[acyl-carrier protein] | cytosol | 4.2.1.59, 4.2.1.58, 4.2.1.60, 4.2.1.61 | WP_414144931.1 | -
fatty-acyl-ACP hydrolase | H2O + Decanoyl-ACP => H+ + ACP + Decanoate | cytosol | 3.1.2.14 | - | -
fatty-acyl-ACP hydrolase | H2O + Myristoyl-ACP => H+ + ACP + Myristic acid | cytosol | 3.1.2.14 | - | -
fatty-acyl-ACP hydrolase | H2O + Octadecanoyl-ACP => H+ + ACP + ocdca | cytosol | 3.1.2.14 | - | -
b-ketoacyl synthetase (Iso-C14:0) | 12 H+ + 8 NADPH + 4 Malonyl-acyl-carrierprotein- + Iso-C6:0 ACP => 4 H2O + 4 CO2 + 8 NADP + 4 ACP + Iso-C14:0 ACP | cytosol | 2.3.1.179, 2.3.1.41 | WP_006115244.1 | -
b-ketoacyl synthetase (Iso-C15:0) | 12 H+ + 8 NADPH + 4 Malonyl-acyl-carrierprotein- + Iso-C7:0 ACP => 4 H2O + 4 CO2 + 8 NADP + 4 ACP + iso-C15:0 ACP | cytosol | 2.3.1.179, 2.3.1.41 | WP_006115244.1 | -
b-ketoacyl synthetase (C15:0) | 15 H+ + 10 NADPH + 5 Malonyl-acyl-carrierprotein- + Fatty Acid (n-C5:0 ACP) => 5 H2O + 5 CO2 + 10 NADP + 5 ACP + pentadecanoyl-ACP (n-C15:0ACP) | cytosol | 2.3.1.179, 2.3.1.41 | WP_006115244.1 | -
b-ketoacyl synthetase (Iso-C16:0) | 15 H+ + 10 NADPH + 5 Malonyl-acyl-carrierprotein- + Iso-C6:0 ACP => 5 H2O + 5 CO2 + 10 NADP + 5 ACP + Iso-C16:0 ACP | cytosol | 2.3.1.179, 2.3.1.41 | WP_006115244.1 | -
b-ketoacyl synthetase (C17:0) | 18 H+ + 12 NADPH + 6 Malonyl-acyl-carrierprotein- + Fatty Acid (n-C5:0 ACP) => 6 H2O + 6 CO2 + 12 NADP + 6 ACP + heptadecanoyl-ACP (n-C17:0ACP) | cytosol | 2.3.1.179, 2.3.1.41 | WP_006115244.1 | -
MALONYL-ACPDECARBOX-RXN | H+ + Malonyl-acyl-carrierprotein- => CO2 + Acetyl-ACP | cytosol | 2.3.1.179, 2.3.1.41 | WP_006115244.1 | -
Acyl-[acyl-carrier-protein]:malonyl-[acyl-carrier-protein] C-acyltransferase (decarboxylating) | H+ + Malonyl-acyl-carrierprotein- + Acetyl-ACP => CO2 + Acetoacetyl-ACP + ACP | cytosol | 2.3.1.179, 2.3.1.41 | WP_006115244.1 or WP_089179205.1 or WP_089179255.1 | -
RXN-9548 | H2O + Stearoyl-[acyl-carrier protein] => H+ + ACP + ocdca | cytosol | 3.1.2.14 | - | -

Genes: WP_414144931.1, WP_089179205.1, WP_089178930.1, WP_006115244.1, WP_089179255.1, WP_035351437.1, WP_089179350.1